Lipopolysaccharide biosynthesis in Bacteroidales bacterium M7 (metagenomic species pangenome msp_1144c)
Subsystem of Gut microbiome atlas model msp_1144c, a genome-scale metabolic model of Bacteroidales bacterium M7 (metagenomic species pangenome msp_1144c). It holds 13 reactions.
The model file names no subsystems; reactions are grouped by the subsystem or pathway that their identifiers have in BiGG, VMH, KEGG or MetaCyc, so a group may be only a fragment of its pathway.

1. 2-Dehydro-3-deoxy-D-octonate-8-phosphate, EC 2.5.1.55, 4.1.2.16
   H2O + Phosphoenolpyruvate + D-Arabinose5-phosphate => Phosphate + H+ + 3-Deoxy-D-manno-octulosonate8-phosphate  (cytosol)

2. 3-Deoxy-D-manno-octulosonate-8-phosphate 8-phosphohydrolase, EC 3.1.3.45
   H2O + 3-Deoxy-D-manno-octulosonate8-phosphate => Phosphate + H+ + KDO  (cytosol)

3. CTP:3-deoxy-D-manno-octulosonate cytidylyltransferase, EC 2.7.7.38
   CTP + KDO => PPi + CMP-KDO  (cytosol)

4. 3-deoxy-D-manno-octulosonic acid transferase, EC 2.-.-.-
   CMP-KDO + Lipid IV(A) <=> CMP + KDO-lipid IV(A)  (cytosol)

5. 3-deoxy-D-manno-octulosonic acid transferase, EC 2.-.-.-
   CMP-KDO + KDO-lipid IV(A) <=> CMP + kdo2-lipid iva  (cytosol)

6. Endotoxin Synthesis (lauroyl transferase), EC 2.3.1.-
   kdo2-lipid iva + Dodecanoyl-ACP => Lauroyl-KDO2-lipid IV(A) + ACP  (cytosol)

7. ATP:2,3,2',3'-tetrakis(3-hydroxytetradecanoyl)-D-glucosaminyl-beta-, EC 2.7.1.130
   ATP + Lipid A disaccharide => ADP + Lipid IV(A)  (cytosol)

8. sedoheptulose 7-phosphate isomerase, EC 5.-.-.-
   Sedoheptulose7-phosphate <=> D-Glycero-D-manno-heptose7-phosphate  (cytosol)

9. D-glycero-D-manno-heptose 1,7-bisphosphate phosphatase, EC 3.1.-.-
   H2O + D-Glycero-D-manno-heptose1-7-bisphosphate => Phosphate + H+ + D-Glycero-D-manno-heptose1-phosphate  (cytosol)

10. (R)-3-Hydroxytetradecanoly-[acyl-carrier-protein]:UDP-N-acetyl-, EC 2.3.1.129
   UDP-N-acetylglucosamine + HMA => UDP-3-O-(beta-hydroxymyristoyl)-N-acetylglucosamine + ACP  (cytosol)

11. UDP-3-O-acetylglucosamine deacetylase, EC 3.5.1.-
   H2O + UDP-3-O-(beta-hydroxymyristoyl)-N-acetylglucosamine => Acetate + UDP-3-O-(beta-hydroxymyristoyl)-D-glucosamine  (cytosol)

12. UDP-3-O-(3-hydroxymyristoyl)glucosamine acyltransferase, EC 2.3.1.-
   UDP-3-O-(beta-hydroxymyristoyl)-D-glucosamine + HMA => H+ + UDP-2,3-bis(3-hydroxytetradecanoyl)glucosamine + ACP  (cytosol)

13. UDP-2,3-bis(3-hydroxytetradecanoyl)glucosamine diphosphatase, EC 3.6.1.-
   H2O + UDP-2,3-bis(3-hydroxytetradecanoyl)glucosamine => UMP + Lipid X  (cytosol)